phaeogem Ectocarpus sp6 SP: indole-3-acetate biosynthesis II
Organism: Ectocarpus
5 reactions and 13 genes.

- L-tryptophan + H+ -> tryptamine + CO2 in the cytosol. L-Tryptophan decarboxy-lyase, encoded by (Ecto_sp6_S_contig39_11131_1) or (Ecto_sp6_S_contig4_11578_1) or (Ecto_sp6_S_contig31_9474_1) or (Ecto_sp6_S_contig107_1097_1).
- (indol-3-yl)acetonitrile + 2 H2O -> (indol-3-yl)acetate + ammonium in the cytosol. 3-Indoleacetonitrile aminohydrolase, encoded by (Ecto_sp6_S_contig46_12611_1) or (Ecto_sp6_S_contig104_939_1).
- (indol-3-yl)acetamide + H2O -> (indol-3-yl)acetate + ammonium in the cytosol. Indole-3-acetamide amidohydrolase, encoded by (Ecto_sp6_S_contig384_11002_1 and Ecto_sp6_S_contig48_12847_1) or (Ecto_sp6_S_contig54_14040_1).
- L-tryptophan + 2-oxoglutarate <-> (indol-3-yl)pyruvate + L-glutamate in the cytosol. L-Tryptophan:2-oxoglutarate aminotransferase, encoded by (Ecto_sp6_S_contig57_14301_1) or (Ecto_sp6_S_contig5_13217_1) or (Ecto_sp6_S_contig94_18549_1).
- dioxygen + H+ + (indol-3-yl)pyruvate + NADPH -> (indol-3-yl)acetate + CO2 + NADP+ + H2O in the cytosol. indole-3-pyruvate monooxygenase, encoded by Ecto_sp6_S_contig11_1293_1.

Genes: Ecto_sp6_S_contig39_11131_1, Ecto_sp6_S_contig4_11578_1, Ecto_sp6_S_contig31_9474_1, Ecto_sp6_S_contig107_1097_1, Ecto_sp6_S_contig46_12611_1, Ecto_sp6_S_contig104_939_1, Ecto_sp6_S_contig11_1293_1, Ecto_sp6_S_contig384_11002_1, Ecto_sp6_S_contig48_12847_1, Ecto_sp6_S_contig54_14040_1, Ecto_sp6_S_contig57_14301_1, Ecto_sp6_S_contig5_13217_1, Ecto_sp6_S_contig94_18549_1